Arginine and proline metabolism in Fusobacterium periodonticum ATCC 33693
Subsystem of 546275.3 (emmamglass/ProbioticsAndWomensHealth), a genome-scale metabolic model of Fusobacterium periodonticum ATCC 33693. It holds 18 reactions and 16 genes.
The model file names no subsystems; reactions are grouped by the subsystem or pathway that their identifiers have in BiGG, VMH, KEGG or MetaCyc, so a group may be only a fragment of its pathway.
Identifiers like nsh:GXM_10276 are KEGG genes, often of other species, which seem to stand in for this genome's matching genes.

reaction | equation | compartment | EC | gene rule | PMID
rxn31977_c: Ornithine Decarboxylase | Ornithine + H+ → CO2 + Putrescine | cytosol | 4.1.1.17 | nsh:GXM_10276 | -
rxn00855_c: Acetyl-Coa:Putrescine N-Acetyltransferase | Acetyl-CoA + Putrescine → N-Acetylputrescine + CoA + H+ | cytosol | 2.3.1.57 | pnu:Pnuc_1664 or fbu:UJ101_02675 | -
rxn15368_c: 5-Aminopentanoate:lipoate oxidoreductase (cyclizing) | (R)-Lipoic acid + 5-Aminopentanoate ⇌ D-Proline + Dihydrolipoate | cytosol | 1.21.4.1 | fhw:RN87_08680 | -
rxn35371_c: ARGDC | L-Arginine + H+ ⇌ Agmatine + CO2 | cytosol | 4.1.1.19 | fpei:C4N17_11975 | -
rxn32253_c: L-erythro-4-Hydroxyglutamate:2-oxoglutarate aminotransferase | (2S,4R)-2-amino-4-hydroxypentanedioate + 2-Oxoglutarate ⇌ (2R)-2-hydroxy-4-oxopentanedioate + L-Glutamate | cytosol | 2.6.1.1, 2.6.1.23 | fpei:C4N17_04590 | -
rxn28051_c: Carbamoyl-phosphate:L-ornithine carbamoyltransferase | Ornithine + Carbamoylphosphate → Citrulline + Phosphate + H+ | cytosol | 2.1.3.3 | csci:HDCHBGLK_00892 | -
rxn00933_c: Proline Racemase | L-Proline → D-Proline | cytosol | 5.1.1.4 | hdi:HDIA_0807 | -
rxn38142_c: 4-Guanidinobutanamide amidohydrolase | 4-Guanidinobutanamide + H2O → 4-Guanidinobutanoate + NH3 | cytosol | 3.5.1.4 | vei:Veis_0353 or lagg:B0E33_10030 | -
rxn02090_c: Creatinine iminohydrolase | Creatinine + H2O + H+ ⇌ N-Methylhydantoin + NH3 | cytosol | 3.5.4.1, 3.5.4.21 | loki:Lokiarch_40350 | -
rxn38909_c: 1-pyrroline-5-carboxylate reductase | NADP + L-Proline ⇌ 1-Pyrroline-5-carboxylate + NADPH + 2 H+ | cytosol | 1.5.1.2 | fpla:A4U99_07255 | -
rxn38910_c: 1-pyrroline-5-carboxylate reductase | NAD + L-Proline ⇌ NADH + 2 H+ + 1-Pyrroline-5-carboxylate | cytosol | 1.5.1.2 | fpla:A4U99_07255 | -
rxn30397_c: HPROa | trans-4-Hydroxy-L-proline + NAD ⇌ 3-Hydroxy-L-1-pyrroline-5-carboxylate + NADH + 2 H+ | cytosol | 1.5.1.2 | fpla:A4U99_07255 | -
rxn30398_c: L-hydroxyproline dehydrogenase (NADP) | NADP + trans-4-Hydroxy-L-proline ⇌ NADPH + 2 H+ + 3-Hydroxy-L-1-pyrroline-5-carboxylate | cytosol | 1.5.1.2 | fpla:A4U99_07255 | -
rxn33696_c: N4-Acetylaminobutanal:NAD+ oxidoreductase | N4-Acetylaminobutanal + H2O + NAD ⇌ 4-Acetamidobutanoate + NADH + 2 H+ | cytosol | 1.2.1.3 | fpei:C4N17_12150 | -
rxn33132_c: 4-Aminobutyraldehyde:NAD+ oxidoreductase | 4-Aminobutanal + H2O + NADP ⇌ GABA + NADPH + 2 H+ | cytosol | 1.2.1.3 | fpei:C4N17_12150 | -
rxn30209_c: 1-pyrroline dehydrogenase | H2O + NAD + 4-Aminobutanal ⇌ NADH + 2 H+ + GABA | cytosol | 1.2.1.-, 1.2.1.19, 1.2.1.3 | fpei:C4N17_12150 | -
rxn35318_c: Urea:carbon-dioxide ligase (ADP-forming) | ATP + Urea + H2CO3 ⇌ ADP + Phosphate + H+ + Allophanate | cytosol | 6.3.4.6 | htq:FRZ44_06530 | -
rxn00002_c: Urea-1-carboxylate amidohydrolase | Allophanate + H2O + 3 H+ → 2 CO2 + 2 NH3 | cytosol | 3.5.1.54 | ndp:E2C04_14660 or rru:Rru_A1505 | -

Genes: nsh:GXM_10276, pnu:Pnuc_1664, fbu:UJ101_02675, fhw:RN87_08680, fpei:C4N17_11975, fpei:C4N17_04590, ndp:E2C04_14660, rru:Rru_A1505, csci:HDCHBGLK_00892, hdi:HDIA_0807, vei:Veis_0353, lagg:B0E33_10030, loki:Lokiarch_40350, fpla:A4U99_07255, fpei:C4N17_12150, htq:FRZ44_06530